Cardiolipin Biosynthesis CL(16:1(11Z)/18:1(11Z)/16:1(11Z)/18:1(9Z)) (PW012749)

Organism: Saccharomyces cerevisiae S288C
Source: YMDB

Proteins:
Probable 1-acyl-sn-glycerol-3-phosphate acyltransferase (SLC1, YDL052C, P33333); Glycerol-3-phosphate O-acyltransferase 1 (GPT1, YBL011W, P32784); Glycerol-3-phosphate O-acyltransferase 2 (GPT2, YKR067W, P36148); Lysophospholipid acyltransferase (ALE1, YOR175C, Q08548); CDP-diacylglycerol--glycerol-3-phosphate 3-phosphatidyltransferase (PGS1, YCL004W, P25578); Phosphatidate cytidylyltransferase (CDS1, YBR029C, P38221); Cardiolipin synthase (CRD1, YDL142C, Q07560); Lipase 5 (TGL5, YOR081C, Q12043); Lipase 4 (TGL4, YKR089C, P36165); Phosphatidylglycerophosphatase GEP4, mitochondrial (GEP4, YHR100C, P38812); Taz1p (N1NWI7); Cld1p (N1P9W4); Mitochondrial distribution and morphology protein 35 (MDM35, YKL053C-A, O60200); Mitochondrial distribution and morphology protein 10 (MDM10, YAL010C, P18409); Maintenance of mitochondrial morphology protein 1 (MMM1, YLL006W, P41800); Mitochondrial distribution and morphology protein 34 (MDM34, YGL219C, P53083); Phosphatidate cytidylyltransferase, mitochondrial (TAM41, YGR046W, P53230); Protein UPS1, mitochondrial (UPS1, YLR193C, Q05776); Lysophosphatidic acid:oleoyl-CoA acyltransferase 1 (LOA1, YPR139C, Q06508); Mitochondrial distribution and morphology protein 12 (MDM12, YOL009C, Q92328)

Metabolites:
Coenzyme A; Glycerol 3-phosphate; Pyrophosphate; LPA(16:0/0:0); Cytidine triphosphate; Palmityl-CoA; Dihydroxyacetone phosphate; Cytidine monophosphate; NADPH; NADP; hexadec-2-enoyl-CoA; palmitoyl-CoA; hydron; water; phosphate; PA(16:0/16:1(9Z)); CL(16:1(11Z)/18:1(11Z)/16:1(11Z)/18:1(9Z)); 1-MLCL(0:0/16:0/16:0/16:0); 2-MLCL(16:0/16:0/16:0/0:0); CDP-DG(16:1(11Z)/18:1(11Z)); CDP-DG(16:1(11Z)/18:1(9Z)); PA(16:1(11Z)/18:1(11Z)); PGP(16:1(11Z)/18:1(11Z)); PG(16:1(11Z)/18:1(11Z)); Glycerone phosphate

Reactions of these enzymes among the pathway's metabolites:
1. PA(16:1(11Z)/18:1(11Z)) + Hydrogen Ion + Cytidine triphosphate => Pyrophosphate + CDP-DG(16:1(11Z)/18:1(11Z)); enzyme: Phosphatidate cytidylyltransferase (CDS1), Phosphatidate cytidylyltransferase, mitochondrial (TAM41)
2. CDP-DG(16:1(11Z)/18:1(11Z)) + Glycerol 3-phosphate => PGP(16:1(11Z)/18:1(11Z)) + Hydrogen Ion + Cytidine monophosphate; enzyme: CDP-diacylglycerol--glycerol-3-phosphate 3-phosphatidyltransferase (PGS1)
3. PGP(16:1(11Z)/18:1(11Z)) + Water => Phosphate + PG(16:1(11Z)/18:1(11Z)); enzyme: Phosphatidylglycerophosphatase GEP4, mitochondrial (GEP4)
4. PG(16:1(11Z)/18:1(11Z)) + CDP-DG(16:1(11Z)/18:1(9Z)) => Cytidine monophosphate + Hydrogen Ion + CL(16:1(11Z)/18:1(11Z)/16:1(11Z)/18:1(9Z)); enzyme: Cardiolipin synthase (CRD1)
5. CL(16:1(11Z)/18:1(11Z)/16:1(11Z)/18:1(9Z)) => 1-MLCL(0:0/16:0/16:0/16:0); enzyme: Cld1p (N1P9W4)
6. 2-MLCL(16:0/16:0/16:0/0:0) => CL(16:1(11Z)/18:1(11Z)/16:1(11Z)/18:1(9Z)); enzyme: Taz1p (N1NWI7)